Transport reactions in Homo sapiens (part 1 of 21)
Subsystem of blankName (saracardoso/Metabolic_Models), a genome-scale metabolic model of Homo sapiens. It holds 4034 reactions and 586 genes.

- glucosyl-(alpha-D-mannosyl)6-beta-D-mannosyl-diacetylchitobiosyl-L-asparagine (protein) [endoplasmic reticulum] => glucosyl-(alpha-D-mannosyl)6-beta-D-mannosyl-diacetylchitobiosyl-L-asparagine (protein) [Golgi apparatus]. MAR07294, no gene assigned.
- (alpha-D-Glucosyl)3-(alpha-D-mannosyl)8-beta-D-mannosyl-diacetylchitobiosyl-L-asparagine (protein) [endoplasmic reticulum] => (alpha-D-Glucosyl)3-(alpha-D-mannosyl)8-beta-D-mannosyl-diacetylchitobiosyl-L-asparagine (protein) [Golgi apparatus]. MAR07295, no gene assigned. Closed in the default model.
- (alpha-D-Glucosyl)2-(alpha-D-mannosyl)8-beta-D-mannosyl-diacetylchitobiosyl-L-asparagine (protein) [endoplasmic reticulum] => (alpha-D-Glucosyl)2-(alpha-D-mannosyl)8-beta-D-mannosyl-diacetylchitobiosyl-L-asparagine (protein) [Golgi apparatus]. MAR07296, no gene assigned. Closed in the default model.
- (alpha-D-Glucosyl)-(alpha-D-mannosyl)8-beta-D-mannosyl-diacetylchitobiosyl-L-asparagine (protein) [endoplasmic reticulum] => (alpha-D-Glucosyl)-(alpha-D-mannosyl)8-beta-D-mannosyl-diacetylchitobiosyl-L-asparagine (protein) [Golgi apparatus]. MAR07297, no gene assigned. Closed in the default model.
- glucosyl-(alpha-D-mannosyl)7-beta-D-mannosyl-diacetylchitobiosyl-L-asparagine, isoform B (protein) [endoplasmic reticulum] => glucosyl-(alpha-D-mannosyl)7-beta-D-mannosyl-diacetylchitobiosyl-L-asparagine, isoform B (protein) [Golgi apparatus]. MAR07298, no gene assigned. Closed in the default model.
- glucosyl-(alpha-D-mannosyl)7-beta-D-mannosyl-diacetylchitobiosyl-L-asparagine, isoform C (protein) [endoplasmic reticulum] => glucosyl-(alpha-D-mannosyl)7-beta-D-mannosyl-diacetylchitobiosyl-L-asparagine, isoform C (protein) [Golgi apparatus]. MAR07299, no gene assigned. Closed in the default model.
- (alpha-D-mannosyl)7-beta-D-mannosyl-diacetylchitobiosyl-L-asparagine, isoform B (protein) [endoplasmic reticulum] => (alpha-D-mannosyl)7-beta-D-mannosyl-diacetylchitobiosyl-L-asparagine, isoform B (protein) [Golgi apparatus]. MAR07300, no gene assigned. Closed in the default model.
- (4Z,7Z,10Z,13Z,16Z,19Z)-docosahexaenoyl-CoA [cytosol] => (4Z,7Z,10Z,13Z,16Z,19Z)-docosahexaenoyl-CoA [peroxisome]. MAR02514, no gene assigned. Closed in the default model.
- (4Z,7Z,10Z,13Z,16Z)-docosapentaenoyl-CoA [cytosol] => (4Z,7Z,10Z,13Z,16Z)-docosapentaenoyl-CoA [peroxisome]. MAR02412, no gene assigned. Closed in the default model.
- acetyl-CoA [cytosol] <=> acetyl-CoA [peroxisome]. MAR03106, no gene assigned.
- phytanoyl-CoA [cytosol] <=> phytanoyl-CoA [peroxisome]. MAR03481, encoded by SCP2.
- 4(R),8-dimethyl-nonanoyl-CoA [cytosol] => 4(R),8-dimethyl-nonanoyl-CoA [peroxisome]. MAR03517, no gene assigned. Closed in the default model.
- 3alpha,7alpha,12alpha-trihydroxy-5beta-cholestanate [cytosol] => 3alpha,7alpha,12alpha-trihydroxy-5beta-cholestanate [endoplasmic reticulum]. MAR01619 (EC 6.2.1.7), encoded by SLC27A5 or SLC27A2. PMID 12543708. Closed in the default model.
- 3alpha,7alpha,12alpha-trihydroxy-5beta-cholestanate [cytosol] => 3alpha,7alpha,12alpha-trihydroxy-5beta-cholestanate [mitochondria]. MAR01620 (EC 6.2.1.7), encoded by SLC27A5 or SLC27A2. PMID 12543708. Closed in the default model.
- 3alpha,7alpha,12alpha-trihydroxy-5beta-cholestanate [mitochondria] => 3alpha,7alpha,12alpha-trihydroxy-5beta-cholestanate [peroxisome]. Lipid, Flip-Flop Intracellular Transport (EC 2.3.1.21), no gene assigned. PMID 12840657. Closed in the default model.
- 3alpha,7alpha,12alpha-trihydroxy-5beta-cholestanate [cytosol] + ATP [cytosol] + H2O [cytosol] => 3alpha,7alpha,12alpha-trihydroxy-5beta-cholestanate [peroxisome] + ADP [cytosol] + H+ [cytosol] + Pi [cytosol]. MAR01622, encoded by ABCD3. PMID 17173541. Closed in the default model.
- 3alpha,7alpha,12alpha-trihydroxy-5beta-cholestanate [cytosol] => 3alpha,7alpha,12alpha-trihydroxy-5beta-cholestanate [peroxisome]. MAR01623, no gene assigned. Closed in the default model.
- 25(R)THCA-CoA [cytosol] <=> 25(R)THCA-CoA [peroxisome]. MAR01629 (EC 1.14.13.95), encoded by CYP8B1. PMID 12543708.
- 25(R)THCA-CoA [cytosol] <=> 25(R)THCA-CoA [mitochondria]. MAR01630 (EC 1.14.13.95), encoded by CYP8B1. PMID 12543708.
- 25(R)THCA-CoA [cytosol] => 25(R)THCA-CoA [endoplasmic reticulum]. MAR01631 (EC 1.14.13.95), encoded by CYP8B1. PMID 12543708. Closed in the default model.
- 25(R)THCA-CoA [endoplasmic reticulum] + ATP [endoplasmic reticulum] + H2O [endoplasmic reticulum] => 25(R)THCA-CoA [peroxisome] + ADP [endoplasmic reticulum] + H+ [endoplasmic reticulum] + Pi [endoplasmic reticulum]. Postulated Transport Reaction, no gene assigned. PMID 12543708, 17034878. Closed in the default model.
- cholate [peroxisome] => cholate [cytosol]. MAR01665 (EC 6.2.1.7), encoded by SLC27A5 or SLC27A2. PMID 12543708. Closed in the default model.
- cholate [cytosol] <=> cholate [endoplasmic reticulum]. MAR01850, no gene assigned. PMID 15975683.
- ATP [cytosol] + cholate [cytosol] + H2O [cytosol] => ADP [cytosol] + cholate [extracellular] + H+ [cytosol] + Pi [cytosol]. MAR08658, encoded by ABCB11 or ABCC3.
- cholate [extracellular] + HCO3- [cytosol] => cholate [cytosol] + HCO3- [extracellular]. MAR08659, encoded by SLCO1A2 or SLCO1B3 or SLCO1B1. Closed in the default model.
- GSH [cytosol] + HCO3- [cytosol] + lithocholate [extracellular] <=> GSH [extracellular] + HCO3- [extracellular] + lithocholate [cytosol]. MAR06060, encoded by SLCO1A2 and SLCO1B3. PMID 11076394, 11076396, 14579113.
- glycoursodeoxycholate [extracellular] + GSH [cytosol] + HCO3- [cytosol] <=> glycoursodeoxycholate [cytosol] + GSH [extracellular] + HCO3- [extracellular]. MAR06065, encoded by SLCO1A2 and SLCO1B3. PMID 11076394, 11076396, 14579113.
- GSH [cytosol] + HCO3- [cytosol] + sulfoglycolithocholate [extracellular] <=> GSH [extracellular] + HCO3- [extracellular] + sulfoglycolithocholate [cytosol]. MAR06066, encoded by SLCO1A2 and SLCO1B3. PMID 11076394, 11076396, 14579113.
- bilirubin [extracellular] + GSH [cytosol] + HCO3- [cytosol] <=> bilirubin [cytosol] + GSH [extracellular] + HCO3- [extracellular]. MAR06095, encoded by SLCO1A2 and SLCO1B3. PMID 11076394, 11076396, 14579113.
- bilirubin [cytosol] <=> bilirubin [endoplasmic reticulum]. MAR04765, no gene assigned. PMID 12883891, 12856180, 11023036, 1554704, 18021224, 4553030, 793184, 8725559, 8781017, 12739169.
- bilirubin [cytosol] + Na+ [cytosol] => bilirubin [endoplasmic reticulum] + Na+ [endoplasmic reticulum]. MAR05004, encoded by CP. PMID 11023036, 1554704, 18021224, 4553030, 8725559. Closed in the default model.
- GSH [cytosol] + HCO3- [cytosol] + reverse triiodthyronine [extracellular] <=> GSH [extracellular] + HCO3- [extracellular] + reverse triiodthyronine [cytosol]. MAR06100, encoded by SLCO1A2 and SLCO1B3. PMID 11076394, 11076396, 14579113.
- 20-hydroxy-arachidonate [cytosol] + GSH [extracellular] + HCO3- [extracellular] => 20-hydroxy-arachidonate [extracellular] + GSH [cytosol] + HCO3- [cytosol]. MAR06220, encoded by SLCO2A1. PMID 11076394, 11076396, 14579113. Closed in the default model.
- ATP [cytosol] + GSH [cytosol] + H2O [cytosol] => ADP [cytosol] + GSH [mitochondria] + H+ [cytosol] + Pi [cytosol]. MAR08771, no gene assigned. Closed in the default model.
- AKG [cytosol] + GSH [mitochondria] => AKG [mitochondria] + GSH [cytosol]. MAR06391, encoded by SLC25A11. PMID 15845418. Closed in the default model.
- AKG [cytosol] + L-2-aminoadipate [mitochondria] <=> AKG [mitochondria] + L-2-aminoadipate [cytosol]. MAR08022, encoded by SLC25A21.
- 2-oxoadipate [cytosol] + AKG [mitochondria] => 2-oxoadipate [mitochondria] + AKG [cytosol]. MAR04237, encoded by SLC25A21. PMID 14598172. Closed in the default model.
- AKG [cytosol] + pyruvate [extracellular] => AKG [extracellular] + pyruvate [cytosol]. MAR06014, encoded by SLC16A8 or SLC16A6 or SLC16A7 or SLC16A3 or SLC16A1 or SLC16A4 or SLC16A5. PMID 12739169. Closed in the default model.
- AKG [extracellular] + Na+ [extracellular] => AKG [cytosol] + Na+ [cytosol]. MAR04933, encoded by SLC25A19. PMID 11287335, 11327718.
- acetate [extracellular] + AKG [cytosol] => acetate [cytosol] + AKG [extracellular]. MAR06022, encoded by SLC16A8 or SLC16A6 or SLC16A7 or SLC16A3 or SLC16A1 or SLC16A4 or SLC16A5. PMID 12739169. Closed in the default model.
- acetate [cytosol] + acetoacetate [extracellular] => acetate [extracellular] + acetoacetate [cytosol]. MAR06001, encoded by SLC16A8 or SLC16A6 or SLC16A7 or SLC16A3 or SLC16A1 or SLC16A4 or SLC16A5. PMID 12739169. Closed in the default model.
- acetate [extracellular] + Na+ [extracellular] => acetate [cytosol] + Na+ [cytosol]. MAR04934, no gene assigned. PMID 12107270, 12739169, 12829793, 17245649, 18375207, 8476015, 8557697, 9786900. Closed in the default model.
- acetate [cytosol] + pyruvate [extracellular] <=> acetate [extracellular] + pyruvate [cytosol]. MAR06015, encoded by SLC16A8 or SLC16A6 or SLC16A7 or SLC16A3 or SLC16A1 or SLC16A4 or SLC16A5. PMID 12739169.
- acetate [extracellular] + H+ [extracellular] => acetate [cytosol] + H+ [cytosol]. MAR04935, encoded by SLC16A8 or SLC16A6 or SLC16A7 or SLC16A3 or SLC16A1 or SLC16A4 or SLC16A5. PMID 12107270, 12739169, 12829793, 17173541, 17245649, 18305372, 18375207, 8476015, 8557697, 9651205, 9786900. Closed in the default model.
- acetate [cytosol] + formate [extracellular] => acetate [extracellular] + formate [cytosol]. MAR06031, encoded by SLC16A8 or SLC16A6 or SLC16A7 or SLC16A3 or SLC16A1 or SLC16A4 or SLC16A5. PMID 12739169. Closed in the default model.
- 2-hydroxybutyrate [cytosol] + acetate [extracellular] => 2-hydroxybutyrate [extracellular] + acetate [cytosol]. MAR06008, encoded by SLC16A8 or SLC16A6 or SLC16A7 or SLC16A3 or SLC16A1 or SLC16A4 or SLC16A5. PMID 12739169. Closed in the default model.
- 2-hydroxybutyrate [cytosol] + pyruvate [extracellular] <=> 2-hydroxybutyrate [extracellular] + pyruvate [cytosol]. MAR06007, encoded by SLC16A8 or SLC16A6 or SLC16A7 or SLC16A3 or SLC16A1 or SLC16A4 or SLC16A5. PMID 12739169.
- (R)-3-hydroxybutanoate [cytosol] + 2-hydroxybutyrate [extracellular] => (R)-3-hydroxybutanoate [extracellular] + 2-hydroxybutyrate [cytosol]. MAR06054, encoded by SLC16A8 or SLC16A6 or SLC16A7 or SLC16A3 or SLC16A1 or SLC16A4 or SLC16A5. PMID 12739169. Closed in the default model.
- (R)-3-hydroxybutanoate [extracellular] + H+ [extracellular] => (R)-3-hydroxybutanoate [cytosol] + H+ [cytosol]. MAR05018, encoded by SLC16A8 or SLC16A6 or SLC16A7 or SLC16A3 or SLC16A1 or SLC16A4 or SLC16A5. PMID 12739169, 18305372. Closed in the default model.
- (R)-3-hydroxybutanoate [cytosol] + pyruvate [extracellular] => (R)-3-hydroxybutanoate [extracellular] + pyruvate [cytosol]. MAR06021, encoded by SLC16A8 or SLC16A6 or SLC16A7 or SLC16A3 or SLC16A1 or SLC16A4 or SLC16A5. PMID 12739169. Closed in the default model.
- (R)-3-hydroxybutanoate [cytosol] + propanoate [extracellular] <=> (R)-3-hydroxybutanoate [extracellular] + propanoate [cytosol]. MAR06045, encoded by SLC16A8 or SLC16A6 or SLC16A7 or SLC16A3 or SLC16A1 or SLC16A4 or SLC16A5. PMID 12739169.
- propanoate [cytosol] + pyruvate [extracellular] => propanoate [extracellular] + pyruvate [cytosol]. MAR06017, encoded by SLC16A8 or SLC16A6 or SLC16A7 or SLC16A3 or SLC16A1 or SLC16A4 or SLC16A5. PMID 12739169. Closed in the default model.
- acetoacetate [cytosol] + propanoate [extracellular] => acetoacetate [extracellular] + propanoate [cytosol]. MAR06003, encoded by SLC16A8 or SLC16A6 or SLC16A7 or SLC16A3 or SLC16A1 or SLC16A4 or SLC16A5. PMID 12739169. Closed in the default model.
- acetoacetate [extracellular] + H+ [extracellular] => acetoacetate [cytosol] + H+ [cytosol]. MAR04976, encoded by SLC16A8 or SLC16A6 or SLC16A7 or SLC16A3 or SLC16A1 or SLC16A4 or SLC16A5. PMID 12107270, 12739169, 12829793, 17173541, 17245649, 18305372, 18375207, 8476015, 8557697, 9786900. Closed in the default model.
- acetoacetate [cytosol] + pyruvate [extracellular] => acetoacetate [extracellular] + pyruvate [cytosol]. MAR06000, encoded by SLC16A8 or SLC16A6 or SLC16A7 or SLC16A3 or SLC16A1 or SLC16A4 or SLC16A5. PMID 12739169. Closed in the default model.
- acetoacetate [extracellular] + L-lactate [cytosol] => acetoacetate [cytosol] + L-lactate [extracellular]. MAR06004, encoded by SLC16A8 or SLC16A6 or SLC16A7 or SLC16A3 or SLC16A1 or SLC16A4 or SLC16A5. PMID 12739169. Closed in the default model.
- acetoacetate [cytosol] + formate [extracellular] => acetoacetate [extracellular] + formate [cytosol]. MAR06002, encoded by SLC16A8 or SLC16A6 or SLC16A7 or SLC16A3 or SLC16A1 or SLC16A4 or SLC16A5. PMID 12739169. Closed in the default model.
- 2-hydroxybutyrate [cytosol] + acetoacetate [extracellular] => 2-hydroxybutyrate [extracellular] + acetoacetate [cytosol]. MAR06006, encoded by SLC16A8 or SLC16A6 or SLC16A7 or SLC16A3 or SLC16A1 or SLC16A4 or SLC16A5. PMID 12739169. Closed in the default model.
- 2-hydroxybutyrate [extracellular] + H+ [extracellular] => 2-hydroxybutyrate [cytosol] + H+ [cytosol]. MAR08075, encoded by SLC16A7 or SLC16A3 or SLC16A1.
- 2-hydroxybutyrate [cytosol] + formate [extracellular] => 2-hydroxybutyrate [extracellular] + formate [cytosol]. MAR06009, encoded by SLC16A8 or SLC16A6 or SLC16A7 or SLC16A3 or SLC16A1 or SLC16A4 or SLC16A5. PMID 12739169. Closed in the default model.
- formate [cytosol] + pyruvate [extracellular] <=> formate [extracellular] + pyruvate [cytosol]. MAR06016, encoded by SLC16A8 or SLC16A6 or SLC16A7 or SLC16A3 or SLC16A1 or SLC16A4 or SLC16A5. PMID 12739169.
- AKG [cytosol] + formate [extracellular] => AKG [extracellular] + formate [cytosol]. MAR06023, encoded by SLC16A8 or SLC16A6 or SLC16A7 or SLC16A3 or SLC16A1 or SLC16A4 or SLC16A5. PMID 12739169. Closed in the default model.
- AKG [extracellular] + 3 Na+ [extracellular] => AKG [cytosol] + 3 Na+ [cytosol]. MAR05992, encoded by SLC13A3. PMID 12739168, 12915942. Closed in the default model.
- AKG [cytosol] + propanoate [extracellular] => AKG [extracellular] + propanoate [cytosol]. MAR06024, encoded by SLC16A8 or SLC16A6 or SLC16A7 or SLC16A3 or SLC16A1 or SLC16A4 or SLC16A5. PMID 12739169. Closed in the default model.
- (R)-3-hydroxybutanoate [cytosol] + AKG [extracellular] => (R)-3-hydroxybutanoate [extracellular] + AKG [cytosol]. MAR06029, encoded by SLC16A8 or SLC16A6 or SLC16A7 or SLC16A3 or SLC16A1 or SLC16A4 or SLC16A5. PMID 12739169. Closed in the default model.
- acetoacetate [extracellular] + AKG [cytosol] => acetoacetate [cytosol] + AKG [extracellular]. MAR06025, encoded by SLC16A8 or SLC16A6 or SLC16A7 or SLC16A3 or SLC16A1 or SLC16A4 or SLC16A5. PMID 12739169. Closed in the default model.
- acetoacetate [cytosol] + retinoate [extracellular] => acetoacetate [extracellular] + retinoate [cytosol]. MAR06005, encoded by SLC16A8 or SLC16A6 or SLC16A7 or SLC16A3 or SLC16A1 or SLC16A4 or SLC16A5. PMID 12739169. Closed in the default model.
- acetoacetate [cytosol] + butyrate [extracellular] <=> acetoacetate [extracellular] + butyrate [cytosol]. MAR06046, encoded by SLC16A8 or SLC16A6 or SLC16A7 or SLC16A3 or SLC16A1 or SLC16A4 or SLC16A5. PMID 12739169.
- (R)-3-hydroxybutanoate [cytosol] + acetoacetate [extracellular] => (R)-3-hydroxybutanoate [extracellular] + acetoacetate [cytosol]. MAR06047, encoded by SLC16A8 or SLC16A6 or SLC16A7 or SLC16A3 or SLC16A1 or SLC16A4 or SLC16A5. PMID 12739169. Closed in the default model.
- acetoacetate [cytosol] + H+ [cytosol] => acetoacetate [mitochondria] + H+ [mitochondria]. MAR04977, encoded by SLC16A1. PMID 12739169, 18305372. Closed in the default model.
- acetoacetate [cytosol] + pyruvate [mitochondria] => acetoacetate [mitochondria] + pyruvate [cytosol]. MAR05426, no gene assigned. Closed in the default model.
- butyrate [cytosol] + pyruvate [extracellular] <=> butyrate [extracellular] + pyruvate [cytosol]. MAR06019, encoded by SLC16A8 or SLC16A6 or SLC16A7 or SLC16A3 or SLC16A1 or SLC16A4 or SLC16A5. PMID 12739169.
- butyrate [extracellular] => butyrate [cytosol]. MAR00155, encoded by SLC27A6 or FABP3 or SLC27A1 or CD36 or SLC27A3 or FABP2 or FABP1 or FABP7 or FABP5 or SLC27A4 or FABP6 or FABP4 or FABP12 or FABP9. Closed in the default model.
- butyrate [cytosol] + formate [extracellular] => butyrate [extracellular] + formate [cytosol]. MAR06039, encoded by SLC16A8 or SLC16A6 or SLC16A7 or SLC16A3 or SLC16A1 or SLC16A4 or SLC16A5. PMID 12739169. Closed in the default model.
- 2-hydroxybutyrate [cytosol] + butyrate [extracellular] => 2-hydroxybutyrate [extracellular] + butyrate [cytosol]. MAR06012, encoded by SLC16A8 or SLC16A6 or SLC16A7 or SLC16A3 or SLC16A1 or SLC16A4 or SLC16A5. PMID 12739169. Closed in the default model.
- butyrate [cytosol] + propanoate [extracellular] => butyrate [extracellular] + propanoate [cytosol]. MAR06043, encoded by SLC16A8 or SLC16A6 or SLC16A7 or SLC16A3 or SLC16A1 or SLC16A4 or SLC16A5. PMID 12739169. Closed in the default model.
- AKG [cytosol] + butyrate [extracellular] => AKG [extracellular] + butyrate [cytosol]. MAR06027, encoded by SLC16A8 or SLC16A6 or SLC16A7 or SLC16A3 or SLC16A1 or SLC16A4 or SLC16A5. PMID 12739169. Closed in the default model.
- 2-hydroxybutyrate [cytosol] + AKG [extracellular] => 2-hydroxybutyrate [extracellular] + AKG [cytosol]. MAR06030, encoded by SLC16A8 or SLC16A6 or SLC16A7 or SLC16A3 or SLC16A1 or SLC16A4 or SLC16A5. PMID 12739169. Closed in the default model.
- AKG [cytosol] + L-lactate [extracellular] => AKG [extracellular] + L-lactate [cytosol]. MAR06026, encoded by SLC16A8 or SLC16A6 or SLC16A7 or SLC16A3 or SLC16A1 or SLC16A4 or SLC16A5. PMID 12739169. Closed in the default model.
- 2-oxoadipate [cytosol] + AKG [extracellular] => AKG [cytosol] + 2-oxoadipate [extracellular]. Transport of 2-Oxoadipate by Alpha-Ketoglutarate Antiport (EC 3.1.1.4), no gene assigned. Closed in the default model.
- AKG [cytosol] + retinoate [extracellular] => AKG [extracellular] + retinoate [cytosol]. MAR06028, encoded by SLC16A8 or SLC16A6 or SLC16A7 or SLC16A3 or SLC16A1 or SLC16A4 or SLC16A5. PMID 12739169. Closed in the default model.
- AKG [extracellular] + homovanillate [cytosol] => AKG [cytosol] + homovanillate [extracellular]. Transport of Homovanillate by Oat3, encoded by SLC22A8. PMID 11967025, 12679720, 21865262. Closed in the default model.
- AKG [cytosol] + dehydroepiandrosterone sulfate [extracellular] => AKG [extracellular] + dehydroepiandrosterone sulfate [cytosol]. MAR09623, encoded by SLC22A7 or SLC22A11. Closed in the default model.
- AKG [extracellular] + 3-Hydroxy-Glutarate [cytosol] => AKG [cytosol] + 3-Hydroxy-Glutarate [extracellular]. Transport of 3-Hydroxy-Glutarate, Extracellular, Antiport, encoded by SLC22A8. Closed in the default model.
- AKG [cytosol] + estrone 3-sulfate [extracellular] => AKG [extracellular] + estrone 3-sulfate [cytosol]. MAR09624, encoded by SLC22A7 or SLC22A11. Closed in the default model.
- AKG [extracellular] + 2-Hydroxy-Glutarate [cytosol] => AKG [cytosol] + 2-Hydroxy-Glutarate [extracellular]. Transport of 2-Hydroxy-Glutarate, Extracellular, Antiport, encoded by SLC22A8. Closed in the default model.
- AKG [cytosol] + succinate [mitochondria] <=> AKG [mitochondria] + succinate [cytosol]. MAR04851, encoded by SLC25A10. PMID 14598172, 17173541, 18406340, 10585886, 4424886, 4441366, 5099217, 8329439.
- AKG [mitochondria] + citrate [cytosol] + H+ [cytosol] => AKG [cytosol] + citrate [mitochondria] + H+ [mitochondria]. MAR06286, encoded by SLC25A1. PMID 14598172. Closed in the default model.
- AKG [cytosol] + malate [mitochondria] => AKG [mitochondria] + malate [cytosol]. MAR04852, encoded by SLC25A11. PMID 14598172, 17173541, 18406340, 10585886, 4424886, 4441366, 5099217, 8329439. Closed in the default model.
- AKG [mitochondria] + H+ [cytosol] + isocitrate [cytosol] => AKG [cytosol] + H+ [mitochondria] + isocitrate [mitochondria]. MAR06289, encoded by SLC25A1. PMID 14598172. Closed in the default model.
- AKG [cytosol] + Pi [mitochondria] => AKG [mitochondria] + Pi [cytosol]. MAR06330, encoded by SLC25A10. PMID 14598172, 10585886, 4424886, 4441366, 5099217, 8329439.
- AKG [mitochondria] + cis-aconitate [cytosol] + H+ [cytosol] => AKG [cytosol] + cis-aconitate [mitochondria] + H+ [mitochondria]. MAR06293, encoded by SLC25A1. PMID 14598172. Closed in the default model.
- AKG [cytosol] + isocitrate [peroxisome] => AKG [peroxisome] + isocitrate [cytosol]. MAR00713, encoded by HIF1A. PMID 16919238, 14598172, 18406340, 8132483, 16919238, 17173541.
- H+ [cytosol] + isocitrate [cytosol] + succinate [mitochondria] => H+ [mitochondria] + isocitrate [mitochondria] + succinate [cytosol]. MAR06290, encoded by SLC25A1. PMID 14598172. Closed in the default model.
- citrate [cytosol] + isocitrate [mitochondria] => citrate [mitochondria] + isocitrate [cytosol]. MAR04972, encoded by SLC25A1. PMID 14598172. Closed in the default model.
- citrate [mitochondria] + H+ [mitochondria] + malate [cytosol] => citrate [cytosol] + H+ [cytosol] + malate [mitochondria]. MAR04964, encoded by SLC25A1. PMID 14598172, 18406340, 8132483, 16919238, 17173541. Closed in the default model.
- citrate [mitochondria] + PEP [cytosol] <=> citrate [cytosol] + PEP [mitochondria]. MAR04971, encoded by SLC25A1. PMID 14598172.
- citrate [cytosol] + H+ [cytosol] + succinate [mitochondria] => citrate [mitochondria] + H+ [mitochondria] + succinate [cytosol]. MAR06287, encoded by SLC25A1. PMID 14598172. Closed in the default model.
- citrate [mitochondria] => citrate [cytosol]. MAR04957, no gene assigned.
- citrate [cytosol] + H+ [cytosol] + oxalate [mitochondria] => citrate [mitochondria] + H+ [mitochondria] + oxalate [cytosol]. MAR06288, encoded by SLC25A1. PMID 14598172.
- cis-aconitate [cytosol] + citrate [mitochondria] => cis-aconitate [mitochondria] + citrate [cytosol]. MAR06276, encoded by SLC25A1. PMID 14598172. Closed in the default model.
- cis-aconitate [mitochondria] + PEP [cytosol] => cis-aconitate [cytosol] + PEP [mitochondria]. MAR06298, encoded by SLC25A1. PMID 14598172. Closed in the default model.
- cis-aconitate [cytosol] + isocitrate [mitochondria] => cis-aconitate [mitochondria] + isocitrate [cytosol]. MAR06277, encoded by SLC25A1. PMID 14598172. Closed in the default model.
- AKG [cytosol] + cis-aconitate [mitochondria] => AKG [mitochondria] + cis-aconitate [cytosol]. Mitochondrial Carrier (Mc) Tcdb:2.A.29.7.2, encoded by SLC25A1. PMID 14598172, 16919238, 17173541, 18406340, 8132483. Closed in the default model.
- cis-aconitate [cytosol] + H+ [cytosol] + succinate [mitochondria] => cis-aconitate [mitochondria] + H+ [mitochondria] + succinate [cytosol]. MAR06294, encoded by SLC25A1. PMID 14598172. Closed in the default model.
- cis-aconitate [mitochondria] + succinate [cytosol] => cis-aconitate [cytosol] + succinate [mitochondria]. Mitochondrial Carrier (Mc) Tcdb:2.A.29.7.2, encoded by SLC25A1. PMID 14598172, 16919238, 17173541, 18406340, 8132483. Closed in the default model.
- cis-aconitate [cytosol] + H+ [cytosol] + malate [mitochondria] => cis-aconitate [mitochondria] + H+ [mitochondria] + malate [cytosol]. MAR06295, encoded by SLC25A1. PMID 14598172. Closed in the default model.
- cis-aconitate [mitochondria] + malate [cytosol] => cis-aconitate [cytosol] + malate [mitochondria]. Mitochondrial Carrier (Mc) Tcdb:2.A.29.7.2, encoded by SLC25A1. PMID 14598172, 16919238, 17173541, 18406340, 8132483. Closed in the default model.
- cis-aconitate [cytosol] + H+ [cytosol] + oxalate [mitochondria] => cis-aconitate [mitochondria] + H+ [mitochondria] + oxalate [cytosol]. MAR06296, encoded by SLC25A1. PMID 14598172. Closed in the default model.
- cis-aconitate [mitochondria] + oxalate [cytosol] => cis-aconitate [cytosol] + oxalate [mitochondria]. Mitochondrial Carrier (Mc) Tcdb:2.A.29.7.2, encoded by SLC25A1. PMID 14598172, 16919238, 17173541, 18406340, 8132483. Closed in the default model.
- cis-aconitate [cytosol] + 3 Na+ [cytosol] => 3 Na+ [extracellular] + cis-aconitate [extracellular]. Transport of Cis-Aconitate, Extracellular, no gene assigned. Closed in the default model.
- H+ [cytosol] + isocitrate [cytosol] + oxalate [mitochondria] => H+ [mitochondria] + isocitrate [mitochondria] + oxalate [cytosol]. MAR06292, encoded by SLC25A1. PMID 14598172. Closed in the default model.
- isocitrate [mitochondria] + PEP [cytosol] => isocitrate [cytosol] + PEP [mitochondria]. MAR06297, encoded by SLC25A1. PMID 14598172. Closed in the default model.
- H+ [cytosol] + isocitrate [cytosol] + malate [mitochondria] => H+ [mitochondria] + isocitrate [mitochondria] + malate [cytosol]. MAR06291, encoded by SLC25A1. PMID 14598172. Closed in the default model.
- isocitrate [mitochondria] + malate [cytosol] => isocitrate [cytosol] + malate [mitochondria]. Mitochondrial Carrier (Mc) Tcdb:2.A.29.7.2, encoded by SLC25A1. PMID 14598172, 16919238, 17173541, 18406340, 8132483. Closed in the default model.
- isocitrate [cytosol] <=> isocitrate [peroxisome]. MAR06986, no gene assigned.
- isocitrate [extracellular] <=> isocitrate [cytosol]. Transport of Isocitrate, no gene assigned.
- malate [mitochondria] + OAA [cytosol] => malate [cytosol] + OAA [mitochondria]. MAR03949, no gene assigned. Closed in the default model.
- malate [cytosol] + Pi [mitochondria] => malate [mitochondria] + Pi [cytosol]. MAR04865, encoded by SLC25A10. PMID 14598172, 10585886, 4424886, 4441366, 5099217, 8329439.
- fumarate [cytosol] + malate [mitochondria] => fumarate [mitochondria] + malate [cytosol]. MAR04855, encoded by SLC25A11. PMID 14598172, 17173541, 18406340, 10585886, 4424886, 4441366, 5099217, 8329439. Closed in the default model.
- fumarate [cytosol] + succinate [mitochondria] <=> fumarate [mitochondria] + succinate [cytosol]. MAR04854, encoded by SLC25A10. PMID 14598172, 17173541, 18406340, 10585886, 4424886, 4441366, 5099217, 8329439.
- fumarate [cytosol] + thiosulfate [mitochondria] <=> fumarate [mitochondria] + thiosulfate [cytosol]. MAR06521, encoded by SLC25A10.
- fumarate [cytosol] + sulfite [mitochondria] <=> fumarate [mitochondria] + sulfite [cytosol]. MAR08741, encoded by SLC25A10.
- fumarate [cytosol] + sulfate [mitochondria] <=> fumarate [mitochondria] + sulfate [cytosol]. MAR08742, encoded by SLC25A10.
- 2 ATP [cytosol] + 2 H2O [cytosol] + sulfate [cytosol] => 2 ADP [cytosol] + 2 H+ [cytosol] + 2 Pi [cytosol] + sulfate [extracellular]. MAR01913, no gene assigned. PMID 15297262. Closed in the default model.
- HCO3- [cytosol] + sulfate [extracellular] => HCO3- [extracellular] + sulfate [cytosol]. MAR01914, encoded by SLC26A3 or SLC26A8 or SLC26A1 or SLC26A7 or SLC26A2 or SLC26A9 or SLC26A11. PMID 12759755. Closed in the default model.
- glutathionyl-leukotriene C4 [cytosol] + HCO3- [cytosol] + taurolithocholate [extracellular] <=> glutathionyl-leukotriene C4 [extracellular] + HCO3- [extracellular] + taurolithocholate [cytosol]. MAR06071, encoded by SLCO1A2 and SLCO1B3. PMID 11076394, 11076396, 14579113.
- glutathionyl-leukotriene C4 [cytosol] + glycolithocholate [extracellular] + HCO3- [cytosol] <=> glutathionyl-leukotriene C4 [extracellular] + glycolithocholate [cytosol] + HCO3- [extracellular]. MAR06074, encoded by SLCO1A2 and SLCO1B3. PMID 11076394, 11076396, 14579113.
- 20-hydroxy-arachidonate [cytosol] + glutathionyl-leukotriene C4 [extracellular] + HCO3- [extracellular] => 20-hydroxy-arachidonate [extracellular] + glutathionyl-leukotriene C4 [cytosol] + HCO3- [cytosol]. MAR06142, encoded by SLCO1B1. PMID 14579113, 11076396. Closed in the default model.
- glutathionyl-leukotriene C4 [cytosol] + HCO3- [cytosol] + noradrenaline [extracellular] => glutathionyl-leukotriene C4 [extracellular] + HCO3- [extracellular] + noradrenaline [cytosol]. MAR01898, encoded by SLC7A9 or SLCO1A2 or SLCO1B3. PMID 14579113. Closed in the default model.
- glutathionyl-leukotriene C4 [cytosol] + HCO3- [cytosol] + leukotriene F4 [extracellular] <=> glutathionyl-leukotriene C4 [extracellular] + HCO3- [extracellular] + leukotriene F4 [cytosol]. MAR06157, encoded by SLCO1B1. PMID 14579113, 11076396.
- glutathionyl-leukotriene C4 [cytosol] + HCO3- [cytosol] + prostaglandin E3 [extracellular] <=> glutathionyl-leukotriene C4 [extracellular] + HCO3- [extracellular] + prostaglandin E3 [cytosol]. MAR06193, encoded by SLCO1B1. PMID 14579113, 11076396.
- 20-hydroxy-arachidonate [cytosol] + HCO3- [extracellular] + S-glutathionyl-2-4-dinitrobenzene [extracellular] => 20-hydroxy-arachidonate [extracellular] + HCO3- [cytosol] + S-glutathionyl-2-4-dinitrobenzene [cytosol]. MAR06143, encoded by SLCO1B1. PMID 14579113, 11076396. Closed in the default model.
- HCO3- [cytosol] + taurocholate [extracellular] => HCO3- [extracellular] + taurocholate [cytosol]. MAR01878, encoded by SLCO1A2 or SLCO4A1 or SLCO1B3 or SLCO1B1.
- 20-hydroxy-arachidonate [cytosol] + HCO3- [extracellular] + S-glutathionyl-ethacrynic acid [extracellular] => 20-hydroxy-arachidonate [extracellular] + HCO3- [cytosol] + S-glutathionyl-ethacrynic acid [cytosol]. MAR06144, encoded by SLCO1B1. PMID 14579113, 11076396. Closed in the default model.
- HCO3- [cytosol] + noradrenaline [extracellular] + S-glutathionyl-2-4-dinitrobenzene [cytosol] => HCO3- [extracellular] + noradrenaline [cytosol] + S-glutathionyl-2-4-dinitrobenzene [extracellular]. MAR01899, encoded by SLC7A9 or SLCO1A2 or SLCO1B3. PMID 14579113. Closed in the default model.
- chloride [cytosol] + H+ [cytosol] + HCO3- [extracellular] + Na+ [extracellular] <=> chloride [extracellular] + H+ [extracellular] + HCO3- [cytosol] + Na+ [cytosol]. Bicarbonate Transport (HCl/ (Hcl/NaHCO3 Exchange), encoded by SLC4A8 or SLC4A10. PMID 14722772.
- 2 chloride [extracellular] + K+ [extracellular] + Na+ [extracellular] => 2 chloride [cytosol] + K+ [cytosol] + Na+ [cytosol]. MAR04956, encoded by SLC12A2 or SLC12A1. PMID 12739168, 8640224. Closed in the default model.
- chloride [cytosol] + K+ [cytosol] => chloride [extracellular] + K+ [extracellular]. MAR05990, encoded by SLC12A7 or SLC12A4 or SLC12A5 or SLC12A6. PMID 12739168, 8663127. Closed in the default model.
- chloride [extracellular] + 2 Na+ [extracellular] + taurine [extracellular] => chloride [cytosol] + 2 Na+ [cytosol] + taurine [cytosol]. MAR05454, encoded by SLC6A6. PMID 12719981.
- betaine [extracellular] + chloride [extracellular] + Na+ [extracellular] <=> betaine [cytosol] + chloride [cytosol] + Na+ [cytosol]. Betaine Transport by Bgt, encoded by SLC6A12.
- betaine [cytosol] => betaine [mitochondria]. MAR08890, no gene assigned. Closed in the default model.
- chloride [cytosol] + 3 Na+ [cytosol] + 2-methylbutyrylglycine [cytosol] => chloride [extracellular] + 3 Na+ [extracellular] + 2-methylbutyrylglycine [extracellular]. 2-Methylbutyrylglycine Transport, Extracellular, encoded by SLC6A5. PMID 16899062, 2345678, 15817498, 12719981. Closed in the default model.
- chloride [extracellular] + glycine [extracellular] + 2 Na+ [extracellular] => chloride [cytosol] + glycine [cytosol] + 2 Na+ [cytosol]. MAR05455, encoded by SLC6A9 or SLC6A14. PMID 12719981. Closed in the default model.
- chloride [cytosol] + 3 Na+ [cytosol] + 3-methylcrotonoylglycine [cytosol] => chloride [extracellular] + 3 Na+ [extracellular] + 3-methylcrotonoylglycine [extracellular]. 3-Methyl-Crotonyl-Glycine Transport, Extracellular, encoded by SLC6A5. PMID 20649585, 12719981. Closed in the default model.
- chloride [extracellular] + glycine [extracellular] + 3 Na+ [extracellular] => chloride [cytosol] + glycine [cytosol] + 3 Na+ [cytosol]. MAR05457, encoded by SLC6A5. Closed in the default model.
- chloride [cytosol] + 3 Na+ [cytosol] + isovalerylglycine [cytosol] <=> chloride [extracellular] + 3 Na+ [extracellular] + isovalerylglycine [extracellular]. Isovalerylglycine Transport, Extracellular, encoded by SLC6A5. PMID 20649585, 12719981.
- chloride [extracellular] => chloride [cytosol]. MAR06058, encoded by SLC26A7 or SLC26A9. PMID 12811560. Closed in the default model.
- chloride [cytosol] => chloride [mitochondria]. CLCFTRtm, no gene assigned. Closed in the default model.
- hydroxide [cytosol] + chloride [mitochondria] => chloride [cytosol] + hydroxide [mitochondria]. Chloride Hydroxide Mitochondrial Transport, no gene assigned. Closed in the default model.
- 2 hydroxide [mitochondria] + thiamin-PP [cytosol] => 2 hydroxide [cytosol] + thiamin-PP [mitochondria]. MAR08747, no gene assigned. Closed in the default model.
- 2 chloride [extracellular] + hydroxide [cytosol] => 2 chloride [cytosol] + hydroxide [extracellular]. MAR06533, encoded by SLC26A6. Closed in the default model.
- 5-formyl-THF [cytosol] + hydroxide [extracellular] <=> 5-formyl-THF [extracellular] + hydroxide [cytosol]. MAR07682, encoded by SLC19A1. PMID 9602167.
- 5-formyl-THF [extracellular] + H2O [cytosol] => 5-formyl-THF [cytosol] + H2O [extracellular]. 5-Formyltetrahydrofolate Transport via Anion Exchange, encoded by SLC19A1. PMID 11375437, 14770311. Closed in the default model.
- hydroxide [cytosol] + thiamin-P [extracellular] => hydroxide [extracellular] + thiamin-P [cytosol]. MAR07686, encoded by SLC19A1. PMID 9602167. Closed in the default model.
- 5-methyl-THF [cytosol] + hydroxide [extracellular] => 5-methyl-THF [extracellular] + hydroxide [cytosol]. MAR07683, encoded by SLC19A1. PMID 9602167. Closed in the default model.
- 5-methyl-THF [cytosol] <=> 5-methyl-THF [extracellular]. MAR03916, encoded by FOLR1 or FOLR3.
- 5-methyl-THF [extracellular] + H2O [cytosol] => 5-methyl-THF [cytosol] + H2O [extracellular]. 5-Methyltetrahydrofolate Transport via Anion Exchange, encoded by SLC19A1. PMID 11375437, 14770311. Closed in the default model.
- hydroxide [cytosol] + thiamin-P [mitochondria] => hydroxide [mitochondria] + thiamin-P [cytosol]. MAR08745, no gene assigned. Closed in the default model.
- H2O [cytosol] + thiamin-P [extracellular] <=> H2O [extracellular] + thiamin-P [cytosol]. Thiamine Monophosphate Transport in via Anion Antiport, encoded by SLC19A1. PMID 10542220, 14770311.
- H2O [mitochondria] + thiamin-P [cytosol] <=> H2O [cytosol] + thiamin-P [mitochondria]. Thiamine Monophosphate Transport, Mitochondrial, no gene assigned. PMID 12014993, 9755848.
- 20alpha-hydroxy-4-pregnen-3-one [extracellular] + hydroxide [cytosol] => 20alpha-hydroxy-4-pregnen-3-one [cytosol] + hydroxide [extracellular]. Hydroxyprogesterone Transport, Antiport, encoded by SLC19A1. PMID 17687501. Closed in the default model.
- 20alpha-hydroxy-4-pregnen-3-one [cytosol] <=> 20alpha-hydroxy-4-pregnen-3-one [extracellular]. MAR07977, no gene assigned.
- 20alpha-hydroxy-4-pregnen-3-one [extracellular] + ATP [cytosol] + H2O [cytosol] + Na+ [extracellular] => 20alpha-hydroxy-4-pregnen-3-one [cytosol] + ADP [cytosol] + H+ [cytosol] + Na+ [cytosol] + Pi [cytosol]. Hydroxyprogesterone Transport, Active, no gene assigned. PMID 14980004. Closed in the default model.
- folate [cytosol] + hydroxide [extracellular] => folate [extracellular] + hydroxide [cytosol]. MAR07684, encoded by SLC19A1. PMID 9602167. Closed in the default model.
- folate [extracellular] => folate [cytosol]. MAR05007, encoded by FOLR1 or FOLR3 or FOLR2. PMID 14739191, 14977409, 14998787, 16109384, 16171773, 16750224. Closed in the default model.
- folate [cytosol] => folate [mitochondria]. MAR05006, no gene assigned. PMID 14739191, 14977409, 14998787, 16109384, 16171773, 16750224. Closed in the default model.
- ATP [cytosol] + folate [cytosol] + H2O [cytosol] => ADP [cytosol] + folate [extracellular] + H+ [cytosol] + Pi [cytosol]. Folate Transport by ABCa11, encoded by ABCB4 or ABCC2 or ABCC1 or ABCC5 or ABCG2 or ABCC11 or ABCC4. Closed in the default model.
- folate [extracellular] + H2O [cytosol] => folate [cytosol] + H2O [extracellular]. Folate Transport via Anion Antiport (EC 3.1.3.11), encoded by SLC19A1. PMID 11375437, 14770311. Closed in the default model.
- folate [extracellular] + HCO3- [cytosol] <=> folate [cytosol] + HCO3- [extracellular]. Folate Transport by OATP, encoded by SLCO1A2 or SLCO1B1.
- HCO3- [extracellular] + PEP [cytosol] <=> HCO3- [cytosol] + PEP [extracellular]. Transport of Phosphoenolpyruvate (EC 1.5.1.2), no gene assigned.
- HCO3- [cytosol] + noradrenaline [extracellular] + S-glutathionyl-ethacrynic acid [cytosol] => HCO3- [extracellular] + noradrenaline [cytosol] + S-glutathionyl-ethacrynic acid [extracellular]. MAR01900, encoded by SLC7A9 or SLCO1A2 or SLCO1B3. PMID 14579113. Closed in the default model.
- 3alpha,12alpha-dihydroxy-5beta-cholanate [cytosol] + HCO3- [extracellular] => HCO3- [cytosol] + 3alpha,12alpha-dihydroxy-5beta-cholanate [extracellular]. Transport of Deoxycholate, Antiport with Bicarbonate, no gene assigned. PMID 9334206. Closed in the default model.